KBase model GCF_000195855.1: Nicotinate and nicotinamide metabolism
Organism: Mycobacterium leprae TN
11 reactions and 10 genes.
The model file names no subsystems; reactions are grouped by the subsystem or pathway that their identifiers have in BiGG, VMH, KEGG or MetaCyc, so a group may be only a fragment of its pathway.

1. N-Ribosylnicotinamide:orthophosphate ribosyltransferase (rxn01646_c0), EC 2.4.2.1
   Phosphate + N-Ribosylnicotinamide <-> H+ + Nicotinamide + Ribose 1-phosphate  (cytosol)
   Genes: ML0707

2. Nicotinate D-ribonucleoside:orthophosphate ribosyltransferase (rxn01647_c0), EC 2.4.2.1
   Phosphate + Nicotinate D-ribonucleoside <-> H+ + Niacin + Ribose 1-phosphate  (cytosol)
   Genes: ML0707

3. Nicotinate D-ribonucleotide:diphosphate phosphoribosyltransferase (rxn01265_c0), EC 2.4.2.11
   PRPP + Niacin -> PPi + Nicotinate ribonucleotide  (cytosol)

4. ATP:nicotinamide-nucleotide adenylyltransferase (rxn02155_c0), EC 2.7.7.1, 2.7.7.18
   ATP + Nicotinate ribonucleotide <-> PPi + Deamido-NAD  (cytosol)
   Genes: ML1454

5. Deamido-NAD+:L-glutamine amido-ligase (AMP-forming) (rxn00190_c0), EC 6.3.5.1
   H2O + ATP + L-Glutamine + Deamido-NAD -> NAD + PPi + AMP + L-Glutamate + 2 H+  (cytosol)
   Genes: ML1463

6. deamido-NAD+:ammonia ligase (AMP-forming) (rxn00138_c0), EC 6.3.1.5, 6.3.5.1
   ATP + NH3 + Deamido-NAD -> NAD + PPi + AMP + 2 H+  (cytosol)
   Genes: ML1463

7. NADPH:NAD+ oxidoreductase (B-specific) (rxn00083_c0), EC 1.6.1.1, 1.6.1.2, 1.6.1.3
   NAD + NADPH <-> NADH + NADP  (cytosol)
   Genes: (ML2635 and ML2636) or ML2634

8. ATP:NAD+ 2'-phosphotransferase (rxn00077_c0), EC 2.7.1.23
   ATP + NAD <-> NADP + ADP + H+  (cytosol)
   Genes: ML1359

9. L-aspartate:oxygen oxidoreductase (rxn00338_c0), EC 1.4.3.16
   O2 + L-Aspartate -> H2O2 + H+ + Iminoaspartate  (cytosol)
   Genes: ML1226

10. glycerone phosphate:iminosuccinate alkyltransferase (cyclizing) (rxn02988_c0), EC 2.5.1.72
   Glycerone-phosphate + Iminoaspartate -> 2 H2O + Phosphate + Quinolinate  (cytosol)
   Genes: ML1225

11. Nicotinate-nucleotide:pyrophosphate phosphoribosyltransferase (carboxylating) (rxn02402_c0), EC 2.4.2.19
   H+ + PRPP + Quinolinate -> CO2 + PPi + Nicotinate ribonucleotide  (cytosol)
   Genes: ML1227